Staphylococcus_aureus_subsp._aureus_N315_SEED_model (yw595/SEED): TCA Cycle
Organism: Staphylococcus aureus subsp. aureus N315
14 reactions and 15 genes.

- L-Malate <-> H2O + Fumarate in the cytosol. (S)-Malate hydro-lyase (EC 4.2.1.2), encoded by peg.1720.
- ATP + CoA + Succinate <-> ADP + Phosphate + Succinyl-CoA in the cytosol. Succinate:CoA ligase (ADP-forming) (EC 6.2.1.5), encoded by peg.1123 and peg.1124.
- CO2 + H+ + Succinyl-CoA + Reducedferredoxin <-> CoA + 2-Oxoglutarate + Oxidizedferredoxin in the cytosol. 2-oxoglutarate synthase (rev) (EC 1.2.7.3), encoded by peg.1167 and peg.1168.
- 2-Oxoglutarate + TPP + H+ -> CO2 + 3-Carboxy-1-hydroxypropyl-ThPP in the cytosol. 2-Oxoglutarate:Thiamin diphosphate 2-oxidoreductase(decarboxylating (EC 1.2.4.2), encoded by peg.1288.
- Lipoamide + 3-Carboxy-1-hydroxypropyl-ThPP <-> TPP + S-Succinyldihydrolipoamide in the cytosol. 3-Carboxy-1-hydroxypropyl-ThPP:lipoamde (EC 1.2.4.2), encoded by peg.1288.
- Succinyl-CoA + Dihydrolipoamide <-> CoA + S-Succinyldihydrolipoamide in the cytosol. succinyl-CoA:enzyme N6-(dihydrolipoyl)lysine S-succinyltransferase (EC 2.3.1.61), encoded by peg.1287.
- NAD + Dihydrolipoamide <-> NADH + H+ + Lipoamide in the cytosol. Dihydrolipoamide:NAD+ oxidoreductase (EC 1.8.1.4), encoded by (peg.1394) or (peg.2677) or (peg.976).
- FAD + L-Malate <-> Oxaloacetate + FADH2 in the cytosol. (S)-Malate:(acceptor) oxidoreductase (EC 1.1.99.16), encoded by (peg.2240) or (peg.2487).
- H2O + Acetyl-CoA + Oxaloacetate -> CoA + H+ + Citrate in the cytosol. Citrate oxaloacetate-lyase ((pro-3S)-CH2COO- -> acetyl-CoA) (EC 2.3.3.3), encoded by peg.1568.
- Citrate <-> Isocitrate in the cytosol. citrate hydro-lyase (EC 4.2.1.3), encoded by peg.1225.
- NADP + Isocitrate <-> NADPH + H+ + Oxalosuccinate in the cytosol. Isocitrate:NADP+ oxidoreductase (decarboxylating) (EC 1.1.1.42), encoded by peg.1567.
- H+ + Oxalosuccinate -> CO2 + 2-Oxoglutarate in the cytosol. Oxalosuccinate:NADP+ oxidoreductase (decarboxylating) (EC 1.1.1.42), encoded by peg.1567.
- Isocitrate <-> H2O + cis-Aconitate in the cytosol. isocitrate hydro-lyase (EC 4.2.1.3), encoded by peg.1225.
- Citrate <-> H2O + cis-Aconitate in the cytosol. citrate hydro-lyase (EC 4.2.1.3), encoded by peg.1225.